# Cardiolipin Biosynthesis CL(13:0/i-14:0/24:0/25:0) (SMP0197534)

Organism: Homo sapiens
Category: Metabolite Pathway / Metabolic

## Description
Cardiolipin (CL) is an important component of the inner mitochondrial membrane where it constitutes about 20% of the total lipid composition. It is essential for the optimal function of numerous enzymes that are involved in mitochondrial energy metabolism (Wikipedia). Cardiolipin biosynthesis occurs mainly in the mitochondria, but there also exists an alternative synthesis route for CDP-diacylglycerol that takes place in the endoplasmic reticulum. This second route may supplement this pathway. All membrane-localized enzymes are coloured dark green in the image. First, dihydroxyacetone phosphate (or glycerone phosphate) from glycolysis is used by the cytosolic enzyme glycerol-3-phosphate dehydrogenase [NAD(+)] to synthesize sn-glycerol 3-phosphate. Second, the mitochondrial outer membrane enzyme glycerol-3-phosphate acyltransferase esterifies an acyl-group to the sn-1 position of sn-glycerol 3-phosphate to form 1-acyl-sn-glycerol 3-phosphate (lysophosphatidic acid or LPA). Third, the enzyme 1-acyl-sn-glycerol-3-phosphate acyltransferase converts LPA into phosphatidic acid (PA or 1,2-diacyl-sn-glycerol 3-phosphate) by esterifying an acyl-group to the sn-2 position of the glycerol backbone. PA is then transferred to the inner mitochondrial membrane to continue cardiolipin synthesis. Fourth, magnesium-dependent phosphatidate cytidylyltransferase catalyzes the conversion of PA into CDP-diacylglycerol. Fifth, CDP-diacylglycerol--glycerol-3-phosphate 3-phosphatidyltransferase synthesizes phosphatidylglycerophosphate (PGP). Sixth, phosphatidylglycerophosphatase and protein-tyrosine phosphatase dephosphorylates PGP to form phosphatidylglycerol (PG). Last, cardiolipin synthase catalyzes the synthesis of cardiolipin by transferring a phosphatidyl group from a second CDP-diacylglycerol to PG. It requires a divalent metal cation cofactor.

## References
PMID 16678169, PMID 21173190, PMID 22409430, PMID 16460752, PMID 24549054, PMID 7772607, PMID 14702039, PMID 17974005